Riboflavin metabolism in Corynebacterium halotolerans YIM 70093 = DSM 44683
Subsystem of KBase model GCF_000341345.1, a genome-scale metabolic model of Corynebacterium halotolerans YIM 70093 = DSM 44683. It holds 9 reactions and 5 genes.
The model file names no subsystems; reactions are grouped by the subsystem or pathway that their identifiers have in BiGG, VMH, KEGG or MetaCyc, so a group may be only a fragment of its pathway.

1. D-ribulose 5-phosphate formate-lyase (L-3,4-dihydroxybutan-2-one 4-phosphate-forming), EC 4.1.99.12
   D-Ribulose5-phosphate => Formate + H+ + 3-4-dihydroxy-2-butanone4-phosphate  (cytosol)
   Genes: A605_RS07815
   KEGG R07281

2. 5-amino-6-(D-ribitylamino)uracil butanedionetransferase, EC 2.5.1.78
   4--1-D-Ribitylamino-5-aminouracil + 3-4-dihydroxy-2-butanone4-phosphate <=> 2 H2O + Phosphate + H+ + 6-7-Dimethyl-8--1-D-ribityllumazine  (cytosol)
   Genes: A605_RS07810
   KEGG R04457

3. 6,7-Dimethyl-8-(1-D-ribityl)lumazine:6,7-dimethyl-8-(1-D-ribityl)lumazine 2,3-butanediyltransferase, EC 2.5.1.9
   H+ + 2 6-7-Dimethyl-8--1-D-ribityllumazine => Riboflavin + 4--1-D-Ribitylamino-5-aminouracil  (cytosol)
   Genes: A605_RS07820
   KEGG R00066

4. ATP:riboflavin 5'-phosphotransferase, EC 2.7.1.26
   ATP + Riboflavin <=> ADP + FMN + H+  (cytosol)
   Genes: A605_RS08725
   KEGG R00549

5. ATP:FMN adenylyltransferase, EC 2.7.7.2
   ATP + FMN => PPi + FAD  (cytosol)
   Genes: A605_RS08725
   KEGG R00161

6. GTP 7,8-8,9-dihydrolase (diphosphate-forming), EC 3.5.4.25
   3 H2O + GTP => PPi + Formate + 3 H+ + 2,5-Diamino-6-(5'-phosphoribosylamino)-4-pyrimidineone  (cytosol)
   Genes: A605_RS07815
   KEGG R00425

7. 2,5-Diamino-6-hydroxy-4-(5-phosphoribosylamino)-pyrimidine 2-aminohydrolase, EC 3.5.4.26
   H2O + H+ + 2,5-Diamino-6-(5'-phosphoribosylamino)-4-pyrimidineone => NH3 + 5-Amino-6--5-phosphoribosylaminouracil  (cytosol)
   Genes: A605_RS07825
   KEGG R03459

8. 5-amino-6-(5-phosphoribitylamino)uracil:NADP+ 1'-oxidoreductase, EC 1.1.1.193
   NADP + 5-Amino-6--5-phosphoribitylaminouracil <=> NADPH + H+ + 5-Amino-6--5-phosphoribosylaminouracil  (cytosol)
   Genes: A605_RS07825
   KEGG R03458

9. pyrimidine phosphatase, EC 3.1.3.-, 3.1.3.104
   H2O + 5-Amino-6--5-phosphoribitylaminouracil => Phosphate + 4--1-D-Ribitylamino-5-aminouracil  (cytosol)
   KEGG R07280